Pseudomonas putida KT2440 SEED model (ModelSEED/ProjectNotebooks): Mannose Metabolism
Organism: Pseudomonas putida KT2440
3 reactions and 5 genes.

reaction | equation | compartment | EC | gene rule | PMID
D-Mannose-6-phosphate ketol-isomerase | D-mannose-6-phosphate <=> D-fructose-6-phosphate | cytosol | 5.3.1.8 | (peg.1267) or (peg.1762) or (peg.4795) | -
D-Mannose 6-phosphate 1,6-phosphomutase | D-mannose-6-phosphate <=> D-Mannose1-phosphate | cytosol | 5.4.2.8 | (peg.1763) or (peg.5219) | -
GDP:D-mannose-1-phosphate guanylyltransferase | GDP + D-Mannose1-phosphate <=> Phosphate + H+ + GDP-mannose | cytosol | 2.7.7.22 | (peg.1267) or (peg.1762) | -